Lactobacillus plantarum LP91 (Tjmoutinho/Lactobacillus): Alanine, aspartate and glutamate metabolism
Organism: Lactiplantibacillus plantarum LP91
14 reactions and 18 genes.
The model file names no subsystems; reactions are grouped by the subsystem or pathway that their identifiers have in BiGG, VMH, KEGG or MetaCyc, so a group may be only a fragment of its pathway.

1. Succinate-semialdehyde:NADP+ oxidoreductase, EC 1.2.1.16, 1.2.1.79
   H2O + NADP + 4-Oxobutanoate → NADPH + Succinate + 2 H+  (cytosol)
   Genes: 1403542_._3_._peg_._2335

2. N-Acetyl-L-aspartate amidohydrolase, EC 3.5.1.15
   H2O + N-Acetyl-L-aspartate ⇌ Acetate + L-Aspartate  (cytosol)
   Genes: 1403542_._3_._peg_._1944

3. L-aspartate:L-glutamine amido-ligase (AMP-forming), EC 6.3.5.4
   H2O + ATP + L-Aspartate + L-Glutamine → PPi + AMP + L-Glutamate + 2 H+ + L-Asparagine  (cytosol)
   Genes: 1403542_._3_._peg_._723

4. L-Glutamate:ammonia ligase (ADP-forming), EC 6.3.1.2
   ATP + NH3 + L-Glutamate → ADP + Phosphate + L-Glutamine + H+  (cytosol)
   Genes: 1403542_._3_._peg_._1163

5. L-Glutamate:NADP+ oxidoreductase (deaminating), EC 1.4.1.3, 1.4.1.4
   H2O + NADP + L-Glutamate ⇌ NADPH + NH3 + 2-Oxoglutarate + H+  (cytosol)
   Genes: 1403542_._3_._peg_._879

6. L-Aspartate:2-oxoglutarate aminotransferase, EC 2.6.1.1
   2-Oxoglutarate + L-Aspartate ⇌ L-Glutamate + Oxaloacetate  (cytosol)
   Genes: 1403542_._3_._peg_._1021 or 1403542_._3_._peg_._1023 or 1403542_._3_._peg_._1297 or 1403542_._3_._peg_._2033 or 1403542_._3_._peg_._2034 or 1403542_._3_._peg_._939

7. L-glutamate 1-carboxy-lyase (4-aminobutanoate-forming), EC 4.1.1.15
   L-Glutamate + H+ → CO2 + GABA  (cytosol)
   Genes: 1403542_._3_._peg_._2568

8. L-Asparagine amidohydrolase, EC 3.5.1.1, 3.5.1.38
   H2O + L-Asparagine → NH3 + L-Aspartate  (cytosol)
   Genes: 1403542_._3_._peg_._1986

9. L-Aspartate:ammonia ligase (AMP-forming), EC 6.3.1.1, 6.3.5.4
   ATP + NH3 + L-Aspartate → PPi + AMP + 2 H+ + L-Asparagine  (cytosol)
   Genes: 1403542_._3_._peg_._703

10. L-Citrulline:L-aspartate ligase (AMP-forming), EC 6.3.4.5
   ATP + L-Aspartate + Citrulline ⇌ PPi + AMP + 2 H+ + L-Argininosuccinate  (cytosol)
   Genes: 1403542_._3_._peg_._557

11. 2-(Nomega-L-arginino)succinate arginine-lyase (fumarate-forming), EC 4.3.2.1
   L-Argininosuccinate ⇌ L-Arginine + Fumarate  (cytosol)
   Genes: 1403542_._3_._peg_._558

12. L-Aspartate ammonia-lyase, EC 3.5.1.38, 4.3.1.1
   L-Aspartate ⇌ NH3 + Fumarate  (cytosol)
   Genes: 1403542_._3_._peg_._2143

13. Succinate-semialdehyde:NAD+ oxidoreductase, EC 1.2.1.16, 1.2.1.24
   H2O + NAD + 4-Oxobutanoate → NADH + Succinate + 2 H+  (cytosol)
   Genes: 1403542_._3_._peg_._2335

14. Carbon-dioxide:ammonia ligase (ADP-forming,carbamate-phosphorylating), EC 6.3.4.16, 6.3.4.16-
   H2O + 2 ATP + CO2 + NH3 ⇌ 2 ADP + Phosphate + 3 H+ + Carbamoylphosphate  (cytosol)
   Genes: 1403542_._3_._peg_._378

Genes: 1403542_._3_._peg_._2335, 1403542_._3_._peg_._723, 1403542_._3_._peg_._558, 1403542_._3_._peg_._1944, 1403542_._3_._peg_._703, 1403542_._3_._peg_._1163, 1403542_._3_._peg_._378, 1403542_._3_._peg_._879, 1403542_._3_._peg_._1021, 1403542_._3_._peg_._1023, 1403542_._3_._peg_._1297, 1403542_._3_._peg_._2033, 1403542_._3_._peg_._2034, 1403542_._3_._peg_._939, 1403542_._3_._peg_._2568, 1403542_._3_._peg_._557, 1403542_._3_._peg_._1986, 1403542_._3_._peg_._2143